One subsystem of Genome-scale metabolic model for hepatocytes, iHepatocytes2322 (SysBioChalmers/EnzymeConstrained_humanModels), a genome-scale metabolic model of an organism or community that the file does not name: 46 reactions and 16 genes.

1. HMR_8275, EC 2.4.1.206
   LacCer pool + UDP-N-acetylglucosamine => lc3Cer + UDP  (Golgi apparatus)
   Genes: B3GNT5

2. HMR_8276, EC 2.4.1.-
   lc3Cer + UDP-galactose => lc4Cer + UDP  (Golgi apparatus)
   Genes: B3GALT5

3. HMR_8262, EC 2.4.1.69
   GDP-L-fucose + lc4Cer => GDP + type I H glycolipid  (Golgi apparatus)
   Genes: FUT1 or FUT2

4. HMR_8263
   type I H glycolipid + UDP-N-acetyl-D-galactosamine => type I A glycolipid + UDP  (Golgi apparatus)
   Genes: ABO

5. HMR_8264, EC 2.4.1.65
   GDP-L-fucose + type I A glycolipid => fucacgalfucgalacglcgalgluside heparan sulfate + GDP  (Golgi apparatus)
   Genes: FUT5 or FUT6 or FUT3

6. HMR_8267, EC 2.4.1.40
   type I H glycolipid + UDP-galactose => type I B glycolipid + UDP  (Golgi apparatus)
   Genes: ABO or ENSG00000256062

7. HMR_8268, EC 2.4.1.65
   GDP-L-fucose + type I B glycolipid => fucgalfucgalacglcgalgluside heparan sulfate + GDP  (Golgi apparatus)
   Genes: FUT5 or FUT6 or FUT3

8. 3-Galactosyl-N-Acetylglucosaminide 4-Alpha-L-Fucosyltransferase, EC 2.4.1.65
   GDP-L-fucose + type I H glycolipid => GDP + glycolipid  (Golgi apparatus)
   Genes: FUT5 or FUT6 or FUT3

9. HMR_8274, EC 2.4.1.65
   GDP-L-fucose + lc4Cer => GDP + glycolipid  (Golgi apparatus)
   Genes: FUT5 or FUT6 or FUT3

10. HMR_8318, EC 2.4.99.6
   CMP-N-acetylneuraminate + lc4Cer => acngalacglcgalgluside heparan sulfate + CMP  (Golgi apparatus)
   Genes: ST3GAL3

11. HMR_8319
   acngalacglcgalgluside heparan sulfate + GDP-L-fucose => GDP + IV3Neu5Ac,III4Fuc-Lc4Cer  (Golgi apparatus)
   Genes: FUT3

12. HMR_8277, EC 2.4.1.-
   lc3Cer + UDP-galactose => lactoneotetraosylceramide + UDP  (Golgi apparatus)
   Genes: B3GNT3

13. HMR_8278, EC 2.4.1.-
   lactoneotetraosylceramide + UDP-N-acetylglucosamine => nLc5Cer + UDP  (Golgi apparatus)
   Genes: B3GNT2

14. HMR_8279, EC 2.4.1.-
   nLc5Cer [Golgi apparatus] + UDP-galactose [Golgi apparatus] => nLc6Cer [cytosol] + UDP [Golgi apparatus]
   Genes: B3GNT3

15. HMR_8280, EC 2.4.1.69
   GDP-L-fucose + lactoneotetraosylceramide => GDP + type II H glycolipid  (Golgi apparatus)
   Genes: FUT1 or FUT2

16. HMR_8281, EC 2.4.1.40
   type II H glycolipid + UDP-galactose => galfuc12gal14acglcgalgluside heparan sulfate + UDP  (Golgi apparatus)
   Genes: ABO or ENSG00000256062

17. HMR_8284, EC 2.4.1.40
   type II H glycolipid + UDP-N-acetyl-D-galactosamine => acgalfuc12gal14acglcgalgluside heparan sulfate + UDP  (Golgi apparatus)
   Genes: ABO or ENSG00000256062

18. HMR_8285, EC 2.4.1.-
   acgalfuc12gal14acglcgalgluside heparan sulfate + UDP-galactose => galacgalfuc12gal14acglcgalgluside heparan sulfate + UDP  (Golgi apparatus)
   Genes: B3GNT3

19. HMR_8286, EC 2.4.1.69
   galacgalfuc12gal14acglcgalgluside heparan sulfate + GDP-L-fucose => GDP + type III H glycolipid  (Golgi apparatus)
   Genes: FUT1 or FUT2

20. HMR_8288, EC 2.4.1.40
   type III H glycolipid + UDP-N-acetyl-D-galactosamine => type III A glycolipid + UDP  (Golgi apparatus)
   Genes: ABO or ENSG00000256062

21. HMR 8287, EC 2.4.1.-
   GDP-L-fucose + type II H glycolipid => GDP + glycolipid  (Golgi apparatus)
   Genes: FUT9

22. HMR_8322, EC 2.4.1.-
   GDP-L-fucose + lactoneotetraosylceramide => GDP + lacto-N-fucopentaosyl-III-ceramide  (Golgi apparatus)
   Genes: FUT9

23. HMR_8325, EC 2.4.99.10
   CMP-N-acetylneuraminate + lactoneotetraosylceramide => CMP + sialyl-3-paragloboside  (Golgi apparatus)
   Genes: ST3GAL6

24. HMR_8326, EC 2.4.1.-
   GDP-L-fucose + sialyl-3-paragloboside => GDP + IV3NeuAc,III3Fuc-nLc4Cer  (Golgi apparatus)
   Genes: FUT9

25. HMR_8327, EC 2.4.99.-
   CMP-N-acetylneuraminate + sialyl-3-paragloboside => 3,8-LD1 + CMP  (Golgi apparatus)
   Genes: ST8SIA5

26. HMR_8291, EC 2.4.1.69
   GDP-L-fucose + nLc6Cer => GDP + VI2Fuc-nLc6  (Golgi apparatus)
   Genes: FUT1 or FUT2

27. HMR_8292, EC 2.4.1.40
   UDP-N-acetyl-D-galactosamine + VI2Fuc-nLc6 => acgalfucgalacglcgal14acglcgalgluside heparan sulfate + UDP  (Golgi apparatus)
   Genes: ABO or ENSG00000256062

28. HMR_8293, EC 2.4.1.-
   acgalfucgalacglcgal14acglcgalgluside heparan sulfate + UDP-galactose => galacgalfucgalacglcgal14acglcgalgluside heparan sulfate + UDP  (Golgi apparatus)
   Genes: B3GNT3

29. HMR_8294, EC 2.4.1.69
   galacgalfucgalacglcgal14acglcgalgluside heparan sulfate + GDP-L-fucose => fucgalacgalfucgalacglcgal14acglcgalgluside heparan sulfate + GDP  (Golgi apparatus)
   Genes: FUT1 or FUT2

30. HMR_8295, EC 2.4.1.40
   fucgalacgalfucgalacglcgal14acglcgalgluside heparan sulfate + UDP-N-acetyl-D-galactosamine => type IIIAb + UDP  (Golgi apparatus)
   Genes: ABO or ENSG00000256062

31. HMR_8298, EC 2.4.1.40
   UDP-galactose + VI2Fuc-nLc6 => galfucgalacglcgal14acglcgalgluside heparan sulfate + UDP  (Golgi apparatus)
   Genes: ABO or ENSG00000256062

32. HMR_8330, EC 2.4.1.-
   GDP-L-fucose + VI2Fuc-nLc6 => fucfucgalacglcgal14acglcgalgluside heparan sulfate + GDP  (Golgi apparatus)
   Genes: FUT9

33. HMR_8331, EC 2.4.1.-
   fucfucgalacglcgal14acglcgalgluside heparan sulfate + GDP-L-fucose => fucfucfucgalacglcgal14acglcgalgluside heparan sulfate + GDP  (Golgi apparatus)
   Genes: FUT9

34. HMR_8301, EC 2.4.1.69
   2 GDP-L-fucose + nLc6Cer => fucfucgalacglcgalacglcgal14acglcgalgluside heparan sulfate + 2 GDP  (Golgi apparatus)
   Genes: FUT1 or FUT2

35. HMR_8302, EC 2.4.1.40
   fucfucgalacglcgalacglcgal14acglcgalgluside heparan sulfate + 2 UDP-galactose => galgalfucfucgalacglcgalacglcgal14acglcgalgluside heparan sulfate + 2 UDP  (Golgi apparatus)
   Genes: ABO or ENSG00000256062

36. HMR_8305
   nLc6Cer + UDP-N-acetylglucosamine => nLc7Cer + UDP  (Golgi apparatus)
   Genes: B3GNT2

37. HMR_8306, EC 2.4.1.-
   nLc7Cer + UDP-galactose => nLc8Cer + UDP  (Golgi apparatus)
   Genes: B3GNT3

38. HMR_8307, EC 2.4.1.-
   GDP-L-fucose + nLc8Cer => fucgalacglc13galacglcgal14acglcgalgluside heparan sulfate + GDP  (Golgi apparatus)
   Genes: FUT9

39. HMR_8308, EC 2.4.1.-
   fucgalacglc13galacglcgal14acglcgalgluside heparan sulfate + GDP-L-fucose => fucfucgalacglc13galacglcgal14acglcgalgluside heparan sulfate + GDP  (Golgi apparatus)
   Genes: FUT9

40. HMR_8309, EC 2.4.1.-
   fucfucgalacglc13galacglcgal14acglcgalgluside heparan sulfate + GDP-L-fucose => fucfucfucgalacglc13galacglcgal14acglcgalgluside heparan sulfate + GDP  (Golgi apparatus)
   Genes: FUT9

41. HMR_8316, EC 2.4.1.150
   nLc6Cer + UDP-N-acetylglucosamine => G00077 + UDP  (Golgi apparatus)
   Genes: GCNT2

42. HMR_8317, EC 2.4.1.-
   G00077 [Golgi apparatus] + UDP-galactose [Golgi apparatus] => iso-nLc8Cer [cytosol] + UDP [Golgi apparatus]
   Genes: B3GNT3

43. HMR_8332, EC 2.4.1.-
   GDP-L-fucose + nLc6Cer => GDP + V3Fuc-nLc6Cer  (Golgi apparatus)
   Genes: FUT9

44. HMR_8333, EC 2.4.1.-
   GDP-L-fucose + V3Fuc-nLc6Cer => fucfuc132galacglcgal14acglcgalgluside heparan sulfate + GDP  (Golgi apparatus)
   Genes: FUT9

45. HMR_8334, EC 2.4.1.-
   GDP-L-fucose + nLc6Cer => GDP + III3Fuc-nLc6Cer  (Golgi apparatus)
   Genes: FUT9

46. HMR_8337, EC 2.4.99.10
   CMP-N-acetylneuraminate + nLc6Cer => CMP + VI3NeuAc-nLc6Cer  (Golgi apparatus)
   Genes: ST3GAL6

Genes: FUT1, FUT2, ABO, FUT5, FUT6, FUT3, ENSG00000256062, B3GNT5, B3GALT5, B3GNT3, B3GNT2, FUT9, GCNT2, ST3GAL3, ST3GAL6, ST8SIA5

Subsystem: Blood group biosynthesis